One subsystem of AGORA2 Ureaplasma urealyticum serovar 9 str ATCC 33175, a genome-scale metabolic model of Ureaplasma urealyticum serovar 9 str ATCC 33175, version 2.01: 83 reactions and 16 genes.

- 14-methyl-hexa-decanoyl-ACP + CoA ⇌ acyl carrier protein + fa12coa,Anteiso-C17:0 CoA Anteisoheptadecanoyl-CoA in the cytosol. 14-methyl-hexa-decanoyl-ACP[acyl-carrier-protein] transferase (EC 2.3.1.180), no gene assigned.
- 2-methylbutanoyl-CoA(4-) + acyl carrier protein ⇌ 2-methylbutanoyl-ACP,2-methylbutyryl-ACP + CoA in the cytosol. 2-methylbutanoyl-CoA[acyl-carrier-protein] transferase (EC 2.3.1.180), no gene assigned.
- 15-methyl-hexa-decanoyl-ACP + CoA ⇌ acyl carrier protein + fa11coa, Iso-C17:0 CoA Isoheptadecanoyl-CoA in the cytosol. 15-methyl-hexa-decanoyl-ACP[acyl-carrier-protein] transferase (EC 2.3.1.180), no gene assigned.
- acyl carrier protein + Isovaleryl-CoA ⇌ 3-methylbutanoyl-ACP,isovaleryl-ACP + CoA in the cytosol. 3-methylbutanoyl-CoA[acyl-carrier-protein] transferase (EC 2.3.1.180), no gene assigned.
- 1-isoheptadecanoyl-sn-glycerol 3-phosphate (15-methyl-hexadecanoyl, iso-C17) + fa11coa, Iso-C17:0 CoA Isoheptadecanoyl-CoA → CoA + 1,2-diisoheptadecanoyl-sn-glycerol 3-phosphate (15-methyl-hexadecanoyl, iso-C17) in the cytosol. isoheptadecanoyl-1-acylglycerol-3-phosphate O-acyltransferase (EC 2.3.1.51), encoded by WP_004025659.1 or UUR9_RS03760.
- CTP + H+ + 1,2-diisoheptadecanoyl-sn-glycerol 3-phosphate (15-methyl-hexadecanoyl, iso-C17) → CDP-1,2-diisoheptadecanoylglycerol (15-methyl-hexadecanoyl, iso-C17) + Diphosphate in the cytosol. isoheptadecanoyl-phosphatidate cytidylyltransferase (EC 2.7.7.41), encoded by WP_004026051.1 or UUR9_RS03080.
- CDP-1,2-diisoheptadecanoylglycerol (15-methyl-hexadecanoyl, iso-C17) + Glycerol 3-phosphate → CMP + H+ + Phosphatidylglycerophosphate (15-methyl-hexadecanoyl, iso-C17) in the cytosol. isoheptadecanoyl-CDPdiacylglycerolsn-glycerol-3-phosphate 3-phosphatidyltransferase (EC 2.7.8.5), encoded by UUR9_RS02805 or WP_004025573.1.
- H2O + Phosphatidylglycerophosphate (15-methyl-hexadecanoyl, iso-C17) → Phosphatidylglycerol (15-methyl-hexadecanoyl, iso-C17) + phosphate in the cytosol. isoheptadecanoyl-Phosphatidylglycerophosphate phosphohydrolase (EC 3.1.3.27), no gene assigned.
- 2 Phosphatidylglycerol (15-methyl-hexadecanoyl, iso-C17) ⇌ cardiolipin (15-methyl-hexadecanoyl, iso-C17) + Glycerol in the cytosol. isoheptadecanoyl-cardiolipin synthase (EC 2.7.8.-), encoded by UUR9_RS00690.
- 2 Phosphatidylglycerol (ditetradecanoyl, n-C14:0) ⇌ cardiolipin (tetratetradecanoyl, n-C14:0) + Glycerol in the cytosol. myristoyl-cardiolipin synthase (EC 2.7.8.-), encoded by UUR9_RS00690.
- 2 Phosphatidylglycerol (dihexadecanoyl, n-C16:0) ⇌ cardiolipin (tetrahexadecanoyl, n-C16:0) + Glycerol in the cytosol. palmitoyl-cardiolipin synthase (EC 2.7.8.-), encoded by UUR9_RS00690.
- 2 Phosphatidylglycerol (dioctadecanoyl, n-C18:0) ⇌ cardiolipin (tetraoctadecanoyl, n-C18:0) + Glycerol in the cytosol. stearoyl-cardiolipin synthase (EC 2.7.8.-), encoded by UUR9_RS00690.
- 2 Phosphatidylglycerol (12-methyl-tetradecanoyl, anteiso-C15) ⇌ cardiolipin (12-methyl-tetradecanoyl, anteiso-C15) + Glycerol in the cytosol. anteisopentadecanoyl-cardiolipin synthase (EC 2.7.8.-), encoded by UUR9_RS00690.
- 2 Phosphatidylglycerol (14-methyl-hexadecanoyl, anteiso-C17) ⇌ cardiolipin (14-methyl-hexadecanoyl, anteiso-C17) + Glycerol in the cytosol. anteisoheptadecanoyl-cardiolipin synthase (EC 2.7.8.-), encoded by UUR9_RS00690.
- 2 Phosphatidylglycerol (12-methyltridecanoyl, iso-C14) ⇌ cardiolipin (12-methyl-tridecanoyl, iso-C14) + Glycerol in the cytosol. isotetradecanoyl-cardiolipin synthase (EC 2.7.8.-), encoded by UUR9_RS00690.
- 2 Phosphatidylglycerol (13-methyltetradecanoyl, iso-C15) ⇌ cardiolipin (13-methyl-tetradecanoyl, iso-C15) + Glycerol in the cytosol. isopentadecanoyl-cardiolipin synthase (EC 2.7.8.-), encoded by UUR9_RS00690.
- 2 Phosphatidylglycerol (14-methylpentadecanoyl, iso-C16) ⇌ cardiolipin (14-methyl-pentadecanoyl, iso-C16) + Glycerol in the cytosol. isohexadecanoyl-cardiolipin synthase (EC 2.7.8.-), encoded by UUR9_RS00690.
- CDP-1,2-diisoheptadecanoylglycerol (15-methyl-hexadecanoyl, iso-C17) + L-serine → CMP + H+ + Phosphatidylserine (15-methyl-hexadecanoyl, iso-C17) in the cytosol. isoheptadecanoyl-CDPdiacylglycerol-serine O-phosphatidyltransferase (EC 2.7.8.8), no gene assigned.
- H+ + Phosphatidylserine (15-methyl-hexadecanoyl, iso-C17) → CO2 + Phosphatidylethanolamine (15-methyl-hexadecanoyl, iso-C17) in the cytosol. isoheptadecanoyl-phosphatidylserine decarboxylase (EC 4.1.1.65), no gene assigned.
- Glycerol 3-phosphate + fa11coa, Iso-C17:0 CoA Isoheptadecanoyl-CoA → 1-isoheptadecanoyl-sn-glycerol 3-phosphate (15-methyl-hexadecanoyl, iso-C17) + CoA in the cytosol. isoheptadecanoyl-glycerol-3-phosphate O-acyltransferase (EC 2.3.1.15), encoded by WP_004026031.1 or (UUR9_RS02435 and UUR9_RS02055).
- 1-anteisoheptadecanoyl-sn-glycerol 3-phosphate (14-methyl-hexadecanoyl, anteiso-C17) + fa12coa,Anteiso-C17:0 CoA Anteisoheptadecanoyl-CoA → CoA + 1,2-dianteisoheptadecanoyl-sn-glycerol 3-phosphate (14-methyl-hexadecanoyl, anteiso-C17) in the cytosol. anteisoheptadecanoyl-1-acylglycerol-3-phosphate O-acyltransferase (EC 2.3.1.51), encoded by WP_004025659.1 or UUR9_RS03760.
- CTP + H+ + 1,2-dianteisoheptadecanoyl-sn-glycerol 3-phosphate (14-methyl-hexadecanoyl, anteiso-C17) → CDP-1,2-dianteisoheptadecanoylglycerol (14-methyl-hexadecanoyl, anteiso-C17) + Diphosphate in the cytosol. anteisoheptadecanoyl-phosphatidate cytidylyltransferase (EC 2.7.7.41), encoded by WP_004026051.1 or UUR9_RS03080.
- CDP-1,2-dianteisoheptadecanoylglycerol (14-methyl-hexadecanoyl, anteiso-C17) + Glycerol 3-phosphate → CMP + H+ + Phosphatidylglycerophosphate (14-methyl-hexadecanoyl, anteiso-C17) in the cytosol. anteisoheptadecanoyl-CDPdiacylglycerolsn-glycerol-3-phosphate 3-phosphatidyltransferase (EC 2.7.8.5), encoded by WP_004025573.1 or UUR9_RS02805.
- H2O + Phosphatidylglycerophosphate (14-methyl-hexadecanoyl, anteiso-C17) → Phosphatidylglycerol (14-methyl-hexadecanoyl, anteiso-C17) + phosphate in the cytosol. anteisoheptadecanoyl-Phosphatidylglycerophosphate phosphohydrolase (EC 3.1.3.27), no gene assigned.
- CDP-1,2-dianteisoheptadecanoylglycerol (14-methyl-hexadecanoyl, anteiso-C17) + L-serine → CMP + H+ + Phosphatidylserine (14-methyl-hexadecanoyl, anteiso-C17) in the cytosol. anteisoheptadecanoyl-CDPdiacylglycerol-serine O-phosphatidyltransferase (EC 2.7.8.8), no gene assigned.
- H+ + Phosphatidylserine (14-methyl-hexadecanoyl, anteiso-C17) → CO2 + Phosphatidylethanolamine (14-methyl-hexadecanoyl, anteiso-C17) in the cytosol. anteisoheptadecanoyl-phosphatidylserine decarboxylase (EC 4.1.1.65), no gene assigned.
- fa12coa,Anteiso-C17:0 CoA Anteisoheptadecanoyl-CoA + Glycerol 3-phosphate → 1-anteisoheptadecanoyl-sn-glycerol 3-phosphate (14-methyl-hexadecanoyl, anteiso-C17) + CoA in the cytosol. anteisoheptadecanoyl-glycerol-3-phosphate O-acyltransferase (EC 2.3.1.15), encoded by WP_004026031.1 or (UUR9_RS02055 and UUR9_RS02435).
- CTP + D-Fructose 6-phosphate ⇌ CDP + D-Fructose 1,6-bisphosphate + H+ in the cytosol. CTP:D-fructose-6-phosphate 1-phosphotransferase, encoded by UUR9_RS00135.
- D-Galactosyldiacylglycerol + 2 H2O ⇌ Galactosylglycerol + 2 R total + 2 H+ in the cytosol. 1,2-Diacyl-3-beta-D-galactosyl-sn-glycerol acylhydrolase, encoded by WP_004026770.1 or UUR9_RS00500.
- (2-Aminoethyl)phosphonate + CTP + H+ → CMP-2-aminoethylphosphonate + Diphosphate in the cytosol. Ethanolamine-Phosphate Cytidylyltransferase (EC 2.7.7.14), encoded by UUR9_RS00835 or WP_004026818.1.
- Dodecanoyl-ACP (n-C12:0ACP) + Glycerol 3-phosphate → 1-acyl-sn-glycerol 3-phosphate(2-) + acyl carrier protein in the cytosol. glycerol-3-phosphate acyltransferase (C12:0) (EC 2.3.1.15), encoded by WP_004026031.1 or (UUR9_RS02055 and UUR9_RS02435).
- 1-acyl-sn-glycerol 3-phosphate(2-) + Dodecanoyl-ACP (n-C12:0ACP) → acyl carrier protein + 1,2-didodecanoyl-sn-glycerol 3-phosphate in the cytosol. 1-tetradecanoyl-sn-glycerol 3-phosphate O-acyltransferase (n-C12:0) (EC 2.3.1.51), encoded by WP_004025659.1 or UUR9_RS03760.
- CTP + H+ + 1,2-didodecanoyl-sn-glycerol 3-phosphate → CDP-1,2-didodecanoylglycerol + Diphosphate in the cytosol. CDP-diacylglycerol synthetase (n-C12:0) (EC 2.7.7.41), encoded by UUR9_RS03080 or WP_004026051.1.
- CDP-1,2-didodecanoylglycerol + Glycerol 3-phosphate → CMP + H+ + Phosphatidylglycerophosphate (didodecanoyl, n-C12:0) in the cytosol. Phosphatidylglycerol synthase (n-C12:0) (EC 2.7.8.5), encoded by UUR9_RS02805 or WP_004025573.1.
- Glycerol 3-phosphate + Myristoyl-ACP (n-C14:0ACP) → 1-tetradecanoyl-sn-glycerol 3-phosphate + acyl carrier protein in the cytosol. glycerol-3-phosphate acyltransferase (C14:0) (EC 2.3.1.15), encoded by WP_004026031.1 or (UUR9_RS02055 and UUR9_RS02435).
- 1-tetradecanoyl-sn-glycerol 3-phosphate + Tetradecanoyl-CoA (n-C14:0CoA) → CoA + 1,2-ditetradecanoyl-sn-glycerol 3-phosphate in the cytosol. myristoyl-1-acylglycerol-3-phosphate O-acyltransferase (EC 2.3.1.51), encoded by UUR9_RS03760 or WP_004025659.1.
- CTP + H+ + 1,2-ditetradecanoyl-sn-glycerol 3-phosphate → CDP-1,2-ditetradecanoylglycerol + Diphosphate in the cytosol. CDP-diacylglycerol synthetase (n-C14:0) (EC 2.7.7.41), encoded by UUR9_RS03080 or WP_004026051.1.
- CDP-1,2-ditetradecanoylglycerol + Glycerol 3-phosphate → CMP + H+ + Phosphatidylglycerophosphate (ditetradecanoyl, n-C14:0) in the cytosol. Phosphatidylglycerol synthase (n-C14:0) (EC 2.7.8.5), encoded by UUR9_RS02805 or WP_004025573.1.
- 1-tetradecanoyl-sn-glycerol 3-phosphate + Myristoyl-ACP (n-C14:0ACP) → acyl carrier protein + 1,2-ditetradecanoyl-sn-glycerol 3-phosphate in the cytosol. 1-tetradecanoyl-sn-glycerol 3-phosphate O-acyltransferase (n-C14:0) (EC 2.3.1.51), encoded by WP_004025659.1 or UUR9_RS03760.
- Glycerol 3-phosphate + cis-tetradec-7-enoyl-[acyl-carrier protein] (n-C14:1) → 1-tetradec-7-enoyl-sn-glycerol 3-phosphate + acyl carrier protein in the cytosol. glycerol-3-phosphate acyltransferase (C14:1) (EC 2.3.1.15), encoded by WP_004026031.1 or (UUR9_RS02435 and UUR9_RS02055).
- 1-tetradec-7-enoyl-sn-glycerol 3-phosphate + cis-tetradec-7-enoyl-[acyl-carrier protein] (n-C14:1) → acyl carrier protein + 1,2-ditetradec-7-enoyl-sn-glycerol 3-phosphate in the cytosol. 1-tetradec-7-enoyl-sn-glycerol 3-phosphate O-acyltransferase (n-C14:1) (EC 2.3.1.51), encoded by UUR9_RS03760 or WP_004025659.1.
- CTP + H+ + 1,2-ditetradec-7-enoyl-sn-glycerol 3-phosphate → CDP-1,2-ditetradec-7-enoylglycerol + Diphosphate in the cytosol. CDP-diacylglycerol synthetase (n-C14:1) (EC 2.7.7.41), encoded by UUR9_RS03080 or WP_004026051.1.
- CDP-1,2-ditetradec-7-enoylglycerol + Glycerol 3-phosphate → CMP + H+ + Phosphatidylglycerophosphate (ditetradec-7-enoyl, n-C14:1) in the cytosol. Phosphatidylglycerol synthase (n-C14:1) (EC 2.7.8.5), encoded by UUR9_RS02805 or WP_004025573.1.
- Glycerol 3-phosphate + Palmitoyl-ACP (n-C16:0ACP) → 1-hexadecanoyl-sn-glycerol 3-phosphate + acyl carrier protein in the cytosol. glycerol-3-phosphate acyltransferase (C16:0) (EC 2.3.1.15), encoded by WP_004026031.1 or (UUR9_RS02435 and UUR9_RS02055).
- 1-hexadecanoyl-sn-glycerol 3-phosphate + Palmitoyl-CoA (n-C16:0CoA) → CoA + 1,2-dihexadecanoyl-sn-glycerol 3-phosphate in the cytosol. palmitoyl-1-acylglycerol-3-phosphate O-acyltransferase (EC 2.3.1.51), encoded by UUR9_RS03760 or WP_004025659.1.
- CTP + H+ + 1,2-dihexadecanoyl-sn-glycerol 3-phosphate → CDP-1,2-dihexadecanoylglycerol + Diphosphate in the cytosol. CDP-diacylglycerol synthetase (n-C16:0) (EC 2.7.7.41), encoded by UUR9_RS03080 or WP_004026051.1.
- CDP-1,2-dihexadecanoylglycerol + Glycerol 3-phosphate → CMP + H+ + Phosphatidylglycerophosphate (dihexadecanoyl, n-C16:0) in the cytosol. Phosphatidylglycerol synthase (n-C16:0) (EC 2.7.8.5), encoded by UUR9_RS02805 or WP_004025573.1.
- 1-hexadecanoyl-sn-glycerol 3-phosphate + Palmitoyl-ACP (n-C16:0ACP) → acyl carrier protein + 1,2-dihexadecanoyl-sn-glycerol 3-phosphate in the cytosol. 1-hexadecanoyl-sn-glycerol 3-phosphate O-acyltransferase (n-C16:0) (EC 2.3.1.51), encoded by UUR9_RS03760 or WP_004025659.1.
- Glycerol 3-phosphate + cis-hexadec-9-enoyl-[acyl-carrier protein] (n-C16:1) → 1-hexadec-9-enoyl-sn-glycerol 3-phosphate + acyl carrier protein in the cytosol. glycerol-3-phosphate acyltransferase (C16:1) (EC 2.3.1.15), encoded by WP_004026031.1 or (UUR9_RS02055 and UUR9_RS02435).
- 1-hexadec-9-enoyl-sn-glycerol 3-phosphate + cis-hexadec-9-enoyl-[acyl-carrier protein] (n-C16:1) → acyl carrier protein + 1,2-dihexadec-9-enoyl-sn-glycerol 3-phosphate in the cytosol. 1-hexadec-7-enoyl-sn-glycerol 3-phosphate O-acyltransferase (n-C16:1) (EC 2.3.1.51), encoded by UUR9_RS03760 or WP_004025659.1.
- CTP + H+ + 1,2-dihexadec-9-enoyl-sn-glycerol 3-phosphate → CDP-1,2-dihexadec-9-enoylglycerol + Diphosphate in the cytosol. CDP-diacylglycerol synthetase (n-C16:1) (EC 2.7.7.41), encoded by UUR9_RS03080 or WP_004026051.1.
- CDP-1,2-dihexadec-9-enoylglycerol + Glycerol 3-phosphate → CMP + H+ + Phosphatidylglycerophosphate (dihexadec-9-enoyl, n-C16:1) in the cytosol. Phosphatidylglycerol synthase (n-C16:1) (EC 2.7.8.5), encoded by UUR9_RS02805 or WP_004025573.1.
- Glycerol 3-phosphate + Octadecanoyl-ACP (n-C18:0ACP) → 1-octadecanoyl-sn-glycerol 3-phosphate + acyl carrier protein in the cytosol. glycerol-3-phosphate acyltransferase (C18:0) (EC 2.3.1.15), encoded by WP_004026031.1 or (UUR9_RS02435 and UUR9_RS02055).
- 1-octadecanoyl-sn-glycerol 3-phosphate + Stearoyl-CoA (n-C18:0CoA) → CoA + 1,2-dioctadecanoyl-sn-glycerol 3-phosphate in the cytosol. stearoyl-1-acylglycerol-3-phosphate O-acyltransferase (EC 2.3.1.51), encoded by WP_004025659.1 or UUR9_RS03760.
- CTP + H+ + 1,2-dioctadecanoyl-sn-glycerol 3-phosphate → CDP-1,2-dioctadecanoylglycerol + Diphosphate in the cytosol. CDP-diacylglycerol synthetase (n-C18:0) (EC 2.7.7.41), encoded by WP_004026051.1 or UUR9_RS03080.
- CDP-1,2-dioctadecanoylglycerol + Glycerol 3-phosphate → CMP + H+ + Phosphatidylglycerophosphate (dioctadecanoyl, n-C18:0) in the cytosol. Phosphatidylglycerol synthase (n-C18:0) (EC 2.7.8.5), encoded by WP_004025573.1 or UUR9_RS02805.
- H2O + Phosphatidylglycerophosphate (dioctadecanoyl, n-C18:0) → Phosphatidylglycerol (dioctadecanoyl, n-C18:0) + phosphate in the cytosol. phosphatidylglycerol phosphate phosphatase (n-C18:0) (EC 3.1.3.27), no gene assigned.
- CDP-1,2-dioctadecanoylglycerol + L-serine → CMP + H+ + phosphatidylserine (dioctadecanoyl, n-C18:0) in the cytosol. Phosphatidylserine syntase (n-C18:0) (EC 2.7.8.8), no gene assigned.
- H+ + phosphatidylserine (dioctadecanoyl, n-C18:0) → CO2 + phosphatidylethanolamine (dioctadecanoyl, n-C18:0) in the cytosol. Phosphatidylserine decarboxylase (n-C18:0) (EC 4.1.1.65), no gene assigned.
- 1-octadecanoyl-sn-glycerol 3-phosphate + Octadecanoyl-ACP (n-C18:0ACP) → acyl carrier protein + 1,2-dioctadecanoyl-sn-glycerol 3-phosphate in the cytosol. 1-octadecanoyl-sn-glycerol 3-phosphate O-acyltransferase (n-C18:0) (EC 2.3.1.51), encoded by UUR9_RS03760 or WP_004025659.1.
- Glycerol 3-phosphate + cis-octadec-11-enoyl-[acyl-carrier protein] (n-C18:1) → 1-octadec-11-enoyl-sn-glycerol 3-phosphate + acyl carrier protein in the cytosol. glycerol-3-phosphate acyltransferase (C18:1) (EC 2.3.1.15), encoded by WP_004026031.1 or (UUR9_RS02055 and UUR9_RS02435).
- 1-octadec-11-enoyl-sn-glycerol 3-phosphate + cis-octadec-11-enoyl-[acyl-carrier protein] (n-C18:1) → acyl carrier protein + 1,2-dioctadec-11-enoyl-sn-glycerol 3-phosphate in the cytosol. 1-octadec-7-enoyl-sn-glycerol 3-phosphate O-acyltransferase (n-C18:1) (EC 2.3.1.51), encoded by WP_004025659.1 or UUR9_RS03760.
- CTP + H+ + 1,2-dioctadec-11-enoyl-sn-glycerol 3-phosphate → CDP-1,2-dioctadec-11-enoylglycerol + Diphosphate in the cytosol. CDP-diacylglycerol synthetase (n-C18:1) (EC 2.7.7.41), encoded by UUR9_RS03080 or WP_004026051.1.
- CDP-1,2-dioctadec-11-enoylglycerol + Glycerol 3-phosphate → CMP + H+ + Phosphatidylglycerophosphate (dioctadec-11-enoyl, n-C18:1) in the cytosol. Phosphatidylglycerol synthase (n-C18:1) (EC 2.7.8.5), encoded by WP_004025573.1 or UUR9_RS02805.
- fa4coa,Anteiso-C15:0 CoA Anteisopentadecanoyl-CoA + Glycerol 3-phosphate + H+ → 1-anteisopentadecanoyl-sn-glycerol 3-phosphate (12-methyl-tetradecanoyl, anteiso-C15) + CoA in the cytosol. anteisopentadecanoyl-glycerol-3-phosphate O-acyltransferase (EC 2.3.1.15), encoded by WP_004026031.1 or (UUR9_RS02055 and UUR9_RS02435).
- 1-anteisopentadecanoyl-sn-glycerol 3-phosphate (12-methyl-tetradecanoyl, anteiso-C15) + fa4coa,Anteiso-C15:0 CoA Anteisopentadecanoyl-CoA → CoA + H+ + 1,2-dianteisopentadecanoyl-sn-glycerol 3-phosphate (12-methyl-tetradecanoyl, anteiso-C15) in the cytosol. anteisopentadecanoyl-1-acylglycerol-3-phosphate O-acyltransferase (EC 2.3.1.51), encoded by WP_004025659.1 or UUR9_RS03760.
- CTP + H+ + 1,2-dianteisopentadecanoyl-sn-glycerol 3-phosphate (12-methyl-tetradecanoyl, anteiso-C15) → CDP-1,2-dianteisopentadecanoylglycerol (12-methyl-tetradecanoyl, anteiso-C15) + Diphosphate in the cytosol. anteisopentadecanoyl-phosphatidate cytidylyltransferase (EC 2.7.7.41), encoded by UUR9_RS03080 or WP_004026051.1.
- CDP-1,2-dianteisopentadecanoylglycerol (12-methyl-tetradecanoyl, anteiso-C15) + Glycerol 3-phosphate → CMP + H+ + Phosphatidylglycerophosphate (12-methyl-tetradecanoyl, anteiso-C15) in the cytosol. anteisopentadecanoyl-CDPdiacylglycerolsn-glycerol-3-phosphate 3-phosphatidyltransferase (EC 2.7.8.5), encoded by UUR9_RS02805 or WP_004025573.1.
- Glycerol 3-phosphate + H+ + fa1coa,Iso-C14:0 CoA Isotetradecanoyl-CoA → 1-isotetradecanoyl-sn-glycerol 3-phosphate (12-methyl-tridecanoyl, iso-C14) + CoA in the cytosol. isotetradecanoyl-glycerol-3-phosphate O-acyltransferase (EC 2.3.1.15), encoded by WP_004026031.1 or (UUR9_RS02055 and UUR9_RS02435).
- 1-isotetradecanoyl-sn-glycerol 3-phosphate (12-methyl-tridecanoyl, iso-C14) + fa1coa,Iso-C14:0 CoA Isotetradecanoyl-CoA → CoA + H+ + 1,2-diisotetradecanoyl-sn-glycerol 3-phosphate (12-methyl-tridecanoyl, iso-C14) in the cytosol. isotetradecanoyl-1-acylglycerol-3-phosphate O-acyltransferase (EC 2.3.1.51), encoded by UUR9_RS03760 or WP_004025659.1.
- CTP + H+ + 1,2-diisotetradecanoyl-sn-glycerol 3-phosphate (12-methyl-tridecanoyl, iso-C14) → CDP-1,2-diisotetradecanoylglycerol (12-methyl-tridecanoyl, iso-C14) + Diphosphate in the cytosol. isotetradecanoyl-phosphatidate cytidylyltransferase (EC 2.7.7.41), encoded by UUR9_RS03080 or WP_004026051.1.
- CDP-1,2-diisotetradecanoylglycerol (12-methyl-tridecanoyl, iso-C14) + Glycerol 3-phosphate → CMP + H+ + Phosphatidylglycerophosphate (12-methyltridecanoyl, iso-C14) in the cytosol. isotetradecanoyl-CDPdiacylglycerolsn-glycerol-3-phosphate 3-phosphatidyltransferase (EC 2.7.8.5), encoded by UUR9_RS02805 or WP_004025573.1.
- Glycerol 3-phosphate + H+ + fa3coa,Iso-C15:0 CoA Isopentadecanoyl-CoA → 1-isopentadecanoyl-sn-glycerol 3-phosphate (13-methyl-tetradecanoyl, iso-C15) + CoA in the cytosol. isopentadecanoyl-glycerol-3-phosphate O-acyltransferase (EC 2.3.1.15), encoded by WP_004026031.1 or (UUR9_RS02435 and UUR9_RS02055).
- 1-isopentadecanoyl-sn-glycerol 3-phosphate (13-methyl-tetradecanoyl, iso-C15) + fa3coa,Iso-C15:0 CoA Isopentadecanoyl-CoA → CoA + H+ + 1,2-diisopentadecanoyl-sn-glycerol 3-phosphate (13-methyl-tetradecanoyl, iso-C15) in the cytosol. isopentadecanoyl-1-acylglycerol-3-phosphate O-acyltransferase (EC 2.3.1.51), encoded by WP_004025659.1 or UUR9_RS03760.
- CTP + H+ + 1,2-diisopentadecanoyl-sn-glycerol 3-phosphate (13-methyl-tetradecanoyl, iso-C15) → CDP-1,2-diisopentadecanoylglycerol (13-methyl-tetradecanoyl, iso-C15) + Diphosphate in the cytosol. isopentadecanoyl-phosphatidate cytidylyltransferase (EC 2.7.7.41), encoded by UUR9_RS03080 or WP_004026051.1.
- CDP-1,2-diisopentadecanoylglycerol (13-methyl-tetradecanoyl, iso-C15) + Glycerol 3-phosphate → CMP + H+ + Phosphatidylglycerophosphate (13-methyltetradecanoyl, iso-C15) in the cytosol. isopentadecanoyl-CDPdiacylglycerolsn-glycerol-3-phosphate 3-phosphatidyltransferase (EC 2.7.8.5), encoded by UUR9_RS02805 or WP_004025573.1.
- Glycerol 3-phosphate + H+ + fa6coa,Iso-C16:0 CoA Isohexadecanoyl-CoA → 1-isohexadecanoyl-sn-glycerol 3-phosphate (14-methyl-pentadecanoyl, iso-C16) + CoA in the cytosol. isohexadecanoyl-glycerol-3-phosphate O-acyltransferase (EC 2.3.1.15), encoded by WP_004026031.1 or (UUR9_RS02055 and UUR9_RS02435).
- 1-isohexadecanoyl-sn-glycerol 3-phosphate (14-methyl-pentadecanoyl, iso-C16) + fa6coa,Iso-C16:0 CoA Isohexadecanoyl-CoA → CoA + H+ + 1,2-diisohexadecanoyl-sn-glycerol 3-phosphate (14-methyl-pentadecanoyl, iso-C16) in the cytosol. isohexadecanoyl-1-acylglycerol-3-phosphate O-acyltransferase (EC 2.3.1.51), encoded by WP_004025659.1 or UUR9_RS03760.
- CTP + H+ + 1,2-diisohexadecanoyl-sn-glycerol 3-phosphate (14-methyl-pentadecanoyl, iso-C16) → CDP-1,2-diisohexadecanoylglycerol (14-methyl-pentadecanoyl, iso-C16) + Diphosphate in the cytosol. isohexadecanoyl-phosphatidate cytidylyltransferase (EC 2.7.7.41), encoded by WP_004026051.1 or UUR9_RS03080.
- CDP-1,2-diisohexadecanoylglycerol (14-methyl-pentadecanoyl, iso-C16) + Glycerol 3-phosphate → CMP + H+ + Phosphatidylglycerophosphate (14-methylpentadecanoyl, iso-C16) in the cytosol. isohexadecanoyl-CDPdiacylglycerolsn-glycerol-3-phosphate 3-phosphatidyltransferase (EC 2.7.8.5), encoded by WP_004025573.1 or UUR9_RS02805.
- Glycerol 3-phosphate + NAD+ ⇌ Dihydroxyacetone phosphate + H+ + NADH in the cytosol. Glycerol-3-Phosphate Dehydrogenase (NAD) (EC 1.1.1.94), encoded by UUR9_RS02955 or UUR9_RS02955.
- Glycerol 3-phosphate + NADP+ → Dihydroxyacetone phosphate + H+ + NADPH in the cytosol. glycerol-3-phosphate dehydrogenase (NADP) (EC 1.1.1.94), encoded by UUR9_RS02955 or UUR9_RS02955.
- CTP + O-phosphonatoethanaminium(1-) + H+ → CDP-ethanolamine(1-) + Diphosphate in the cytosol. Phosphoethanolamine Cytidyltransferase (EC 2.7.7.14), encoded by UUR9_RS00835 or WP_004026818.1.

Genes: UUR9_RS03760, WP_004025659.1, UUR9_RS00690, UUR9_RS00135, WP_004026770.1, UUR9_RS00500, UUR9_RS03080, WP_004026051.1, UUR9_RS00835, WP_004026818.1, WP_004026031.1, UUR9_RS02055, UUR9_RS02435, UUR9_RS02955, UUR9_RS02805, WP_004025573.1

Subsystem: Glycerophospholipid metabolism